Cardiolipin Biosynthesis CL(18:0/20:0/20:3(5Z,8Z,11Z)/20:3(5Z,8Z,11Z)) (SMP0084694, PW085712)

Organism: Caenorhabditis elegans
Category: Metabolic

Summary
Cardiolipin (CL) is an important component of the inner mitochondrial membrane where it constitutes about 20% of the total lipid composition. It is essential for the optimal function of numerous enzymes that are involved in mitochondrial energy metabolism (Wikipedia). Cardiolipin biosynthesis occurs mainly in the mitochondria, but there also exists an alternative synthesis route for CDP-diacylglycerol that takes place in the endoplasmic reticulum. This second route may supplement this pathway. All membrane-localized enzymes are coloured dark green in the image. First, dihydroxyacetone phosphate (or glycerone phosphate) from glycolysis is used by the cytosolic enzyme glycerol-3-phosphate dehydrogenase [NAD(+)] to synthesize sn-glycerol 3-phosphate. Second, the mitochondrial outer membrane enzyme glycerol-3-phosphate acyltransferase esterifies an acyl-group to the sn-1 position of sn-glycerol 3-phosphate to form 1-acyl-sn-glycerol 3-phosphate (lysophosphatidic acid or LPA). Third, the enzyme 1-acyl-sn-glycerol-3-phosphate acyltransferase converts LPA into phosphatidic acid (PA or 1,2-diacyl-sn-glycerol 3-phosphate) by esterifying an acyl-group to the sn-2 position of the glycerol backbone. PA is then transferred to the inner mitochondrial membrane to continue cardiolipin synthesis. Fourth, magnesium-dependent phosphatidate cytidylyltransferase catalyzes the conversion of PA into CDP-diacylglycerol. Fifth, CDP-diacylglycerol--glycerol-3-phosphate 3-phosphatidyltransferase synthesizes phosphatidylglycerophosphate (PGP). Sixth, phosphatidylglycerophosphatase and protein-tyrosine phosphatase dephosphorylates PGP to form phosphatidylglycerol (PG). Last, cardiolipin synthase catalyzes the synthesis of cardiolipin by transferring a phosphatidyl group from a second CDP-diacylglycerol to PG.

Proteins
Probable glycerol-3-phosphate dehydrogenase 2 (gpdh-2, P34517); Probable cardiolipin synthase (CMP-forming) (crls-1, O01916); Uncharacterized protein (F13D11.3, Q19388); CDP-diacylglycerol--glycerol-3-phosphate 3-phosphatidyltransferase (pgs-1, Q9BL79); Phosphatidate cytidylyltransferase (cdgs-1, P53439); Putative 1-acyl-sn-glycerol-3-phosphate acyltransferase acl-1 (acl-1, Q93841); Probable glycerol-3-phosphate acyltransferase, mitochondrial (acl-6, Q22949)

Metabolites
CDP-DG(18:0/20:0); CDP-DG(20:3(5Z,8Z,11Z)/20:3(5Z,8Z,11Z)); CL(18:0/20:0/20:3(5Z,8Z,11Z)/20:3(5Z,8Z,11Z)); Coenzyme A; Cytidine monophosphate; Cytidine triphosphate; Dihydroxyacetone phosphate; Eicosanoyl-CoA; Glycerol 3-phosphate; Hydrogen Ion; LPA(18:0/0:0); NAD; NADH; PA(18:0/20:0); PG(18:0/20:0); PGP(18:0/20:0); Phosphate; Pyrophosphate; Stearoyl-CoA; Water

Reactions and transport
1. NADH + Dihydroxyacetone phosphate + Hydrogen Ion => NAD + Glycerol 3-phosphate; catalyst: Glycerol-3-phosphate dehydrogenase [NAD(+)], cytoplasmic (gpdh-2)
2. Stearoyl-CoA + Glycerol 3-phosphate => Coenzyme A + LPA(18:0/0:0); catalyst: Probable glycerol-3-phosphate acyltransferase, mitochondrial (acl-6)
3. Eicosanoyl-CoA + LPA(18:0/0:0) => Coenzyme A + PA(18:0/20:0); catalyst: Putative 1-acyl-sn-glycerol-3-phosphate acyltransferase acl-1 (acl-1)
4. Transport: PA(18:0/20:0) [Mitochondrial Outer Membrane] => PA(18:0/20:0) [Mitochondrial Inner Membrane]
5. PA(18:0/20:0) + Cytidine triphosphate => CDP-DG(18:0/20:0) + Pyrophosphate; catalyst: Phosphatidate cytidylyltransferase (cdgs-1); EC 2.7.7.41
6. CDP-DG(18:0/20:0) + Glycerol 3-phosphate => Cytidine monophosphate + PGP(18:0/20:0); catalyst: CDP-diacylglycerol--glycerol-3-phosphate 3-phosphatidyltransferase (pgs-1); EC 2.7.8.5
7. Water + PGP(18:0/20:0) => PG(18:0/20:0) + Phosphate; catalyst: Uncharacterized protein (F13D11.3)
8. CDP-DG(20:3(5Z,8Z,11Z)/20:3(5Z,8Z,11Z)) + PG(18:0/20:0) => Cytidine monophosphate + CL(18:0/20:0/20:3(5Z,8Z,11Z)/20:3(5Z,8Z,11Z)); catalyst: Probable cardiolipin synthase (CMP-forming) (crls-1)

Linked pathways
Glycolysis via Dihydroxyacetone phosphate